AGORA2 Enterococcus faecalis B594: Pyrimidine synthesis
Organism: Enterococcus faecalis B594
22 reactions and 15 genes.

reaction | equation | compartment | EC | gene rule | PMID
Carbamoyl-Phosphate Synthase (Glutamine-Hydrolysing) | 2 ATP + L-glutamine + Water + Bicarbonate => 2 ADP + Carbamoyl phosphate + L-glutamate + 2 proton + hydrogenphosphate | cytosol | 6.3.5.5 | 1157365.3.1656_1.peg or 1157365.3.1657_4.peg | -
aspartate carbamoyltransferase | L-aspartate + Carbamoyl phosphate => N-Carbamoyl-L-aspartate + proton + hydrogenphosphate | cytosol | 2.1.3.2 | 1157365.3.1659_5.peg | -
Dihydroorotase | (S)-dihydroorotate + Water <=> N-Carbamoyl-L-aspartate + proton | cytosol | 3.5.2.3 | 1157365.3.1658_6.peg | -
CTP Synthase (Glutamine) | ATP + L-glutamine + Water + UTP => ADP + CTP + L-glutamate + 2 proton + hydrogenphosphate | cytosol | 6.3.4.2 | 1157365.3.1113_19.peg | -
Fumarate dependent DHORD | (S)-dihydroorotate + Fumarate => Orotate + Succinate | cytosol | 1.3.98.1 | 1157365.3.271_9.peg | -
Orotidine-5-phosphate pyrophosphate phosphoribosyltransferase | Orotate + 5-Phospho-alpha-D-ribose 1-diphosphate => Orotidine 5-phosphate + Diphosphate | cytosol | 2.4.2.10 | 1157365.3.1652_13.peg | -
Orotidine-5-Phosphate Decarboxylase | proton + Orotidine 5-phosphate => Carbon dioxide + UMP | cytosol | 4.1.1.23 | 1157365.3.1653_14.peg | -
Uridine Kinase (ATP:Uridine) | ATP + Uridine => ADP + proton + UMP | cytosol | 2.7.1.213, 2.7.1.48 | SAW_RS07975 | -
cytidine kinase (dCTP:Cytidine) | Cytidine + dCTP => CMP + dCDP + proton | cytosol | 2.7.1.48 | SAW_RS07975 | -
cytidine kinase (dUTP:Cytidine) | Cytidine + dUTP => CMP + dUDP + proton | cytosol | 2.7.1.48 | SAW_RS07975 | -
cytidine kinase (dATP:Cytidine) | Cytidine + dATP => CMP + dADP + proton | cytosol | 2.7.1.48 | SAW_RS07975 | -
cytidine kinase (dGTP:Cytidine) | Cytidine + dGTP => CMP + dGDP + proton | cytosol | 2.7.1.48 | SAW_RS07975 | -
cytidine kinase (dTTP:Cytidine) | Cytidine + dTTP => CMP + dTDP + proton | cytosol | 2.7.1.48 | SAW_RS07975 | -
uridine kinase (GTP:Uridine) | GTP + Uridine => GDP + proton + UMP | cytosol | 2.7.1.48 | SAW_RS07975 | -
uridine kinase (ITP:Uridine) | ITP(3-) + Uridine => proton + IDP(3-) + UMP | cytosol | 2.7.1.48 | SAW_RS07975 | -
uridine kinase (UTP:Uridine) | Uridine + UTP => proton + UDP + UMP | cytosol | 2.7.1.48 | SAW_RS07975 | -
uridine kinase (dCTP:Uridine) | dCTP + Uridine => dCDP + proton + UMP | cytosol | 2.7.1.48 | SAW_RS07975 | -
uridine kinase (dUTP:Uridine) | dUTP + Uridine => dUDP + proton + UMP | cytosol | 2.7.1.48 | SAW_RS07975 | -
uridine kinase (dATP:Uridine) | dATP + Uridine => dADP + proton + UMP | cytosol | 2.7.1.48 | SAW_RS07975 | -
uridine kinase (dGTP:Uridine) | dGTP + Uridine => dGDP + proton + UMP | cytosol | 2.7.1.48 | SAW_RS07975 | -
uridine kinase (dTTP:Uridine) | dTTP + Uridine => dTDP + proton + UMP | cytosol | 2.7.1.48 | SAW_RS07975 | -
yUMP synthetase | alpha-D-Ribose 5-phosphate + uracil <=> Water + Pseudouridine 5-phosphate | cytosol | 4.2.1.70 | (SAW_RS10285 and (SAW_RS05060 or SAW_RS17790)) or (SAW_RS12355 and SAW_RS11490 and SAW_RS07245 and unknown genes | -